A KEGG organism pathway
Organism: Pelagovum pacificum (Prokaryotes > Bacteria > Alphaproteobacteria > Pelagovum)
The steps and any description are KEGG's general ones. This genome's genes are matched to them by orthology.

Reactions
  Sulfate => Adenylyl sulfate. ATP + Sulfate <=> Diphosphate + Adenylyl sulfate (R00529, EC 2.7.7.4). Catalysed by sulfate adenylyltransferase: I8N54_04115.
  3'-Phosphoadenylyl sulfate => Sulfite. Thioredoxin + 3'-Phosphoadenylyl sulfate <=> Thioredoxin disulfide + Sulfite + Adenosine 3',5'-bisphosphate (R02021, EC 1.8.4.8). Catalysed by phosphoadenosine phosphosulfate reductase: I8N54_10215, I8N54_19955.
  Sulfite => Hydrogen sulfide. Hydrogen sulfide + 3 NADP+ + 3 H2O <=> Sulfite + 3 NADPH + 3 H+ (R00858, EC 1.8.1.2). Catalysed by sulfite reductase (NADPH) hemoprotein beta-component: I8N54_10210.
  Hydrogen sulfide => L-Cysteine. O-Acetyl-L-serine + Hydrogen sulfide <=> L-Cysteine + Acetate (R00897, EC 2.5.1.47). Catalysed by cysteine synthase: cysK (I8N54_10335), I8N54_11910.

The pathway described above: Sulfur cycle - Pelagovum pacificum
KEGG pathway ppaf01320
Class: Pathway map

Modules complete in this genome
  Cysteine biosynthesis, serine => cysteine (M00021)
